Cardiolipin Biosynthesis CL(22:6(4Z,7Z,10Z,13Z,16Z,19Z)/18:2(9Z,12Z)/18:1(9Z)/20:2(11Z,14Z)) (SMP0243654)

Organism: Homo sapiens
Category: Metabolite Pathway / Metabolic

Summary
Cardiolipin (CL) is an important component of the inner mitochondrial membrane where it constitutes about 20% of the total lipid composition. It is essential for the optimal function of numerous enzymes that are involved in mitochondrial energy metabolism (Wikipedia). Cardiolipin biosynthesis occurs mainly in the mitochondria, but there also exists an alternative synthesis route for CDP-diacylglycerol that takes place in the endoplasmic reticulum. This second route may supplement this pathway. All membrane-localized enzymes are coloured dark green in the image. First, dihydroxyacetone phosphate (or glycerone phosphate) from glycolysis is used by the cytosolic enzyme glycerol-3-phosphate dehydrogenase [NAD(+)] to synthesize sn-glycerol 3-phosphate. Second, the mitochondrial outer membrane enzyme glycerol-3-phosphate acyltransferase esterifies an acyl-group to the sn-1 position of sn-glycerol 3-phosphate to form 1-acyl-sn-glycerol 3-phosphate (lysophosphatidic acid or LPA). Third, the enzyme 1-acyl-sn-glycerol-3-phosphate acyltransferase converts LPA into phosphatidic acid (PA or 1,2-diacyl-sn-glycerol 3-phosphate) by esterifying an acyl-group to the sn-2 position of the glycerol backbone. PA is then transferred to the inner mitochondrial membrane to continue cardiolipin synthesis. Fourth, magnesium-dependent phosphatidate cytidylyltransferase catalyzes the conversion of PA into CDP-diacylglycerol. Fifth, CDP-diacylglycerol--glycerol-3-phosphate 3-phosphatidyltransferase synthesizes phosphatidylglycerophosphate (PGP). Sixth, phosphatidylglycerophosphatase and protein-tyrosine phosphatase dephosphorylates PGP to form phosphatidylglycerol (PG). Last, cardiolipin synthase catalyzes the synthesis of cardiolipin by transferring a phosphatidyl group from a second CDP-diacylglycerol to PG. It requires a divalent metal cation cofactor.

Reactions among these elements
1. Dihydroxyacetone phosphate + NADH => Glycerol 3-phosphate + NAD; catalysed by Glycerol-3-phosphate dehydrogenase [NAD(+)], cytoplasmic (GPD1)
2. Docosahexaenoyl-CoA + Glycerol 3-phosphate => Coenzyme A + LysoPA(22:6(4Z,7Z,10Z,13Z,16Z,19Z)/0:0); catalysed by Glycerol-3-phosphate acyltransferase (GPAM)
3. LysoPA(22:6(4Z,7Z,10Z,13Z,16Z,19Z)/0:0) + Linoleoyl-CoA => PA(22:6(4Z,7Z,10Z,13Z,16Z,19Z)/18:2(9Z,12Z)) + Coenzyme A; catalysed by 1-Acyl-sn-glycerol-3-phosphate acyltransferase epsilon (AGPAT5)
4. Cytidine triphosphate + PA(22:6(4Z,7Z,10Z,13Z,16Z,19Z)/18:2(9Z,12Z)) => Pyrophosphate + CDP-DG(22:6(4Z,7Z,10Z,13Z,16Z,19Z)/18:2(9Z,12Z)); catalysed by Phosphatidate cytidylyltransferase 2 (CDS2)
5. CDP-DG(22:6(4Z,7Z,10Z,13Z,16Z,19Z)/18:2(9Z,12Z)) + Glycerol 3-phosphate => PGP(22:6(4Z,7Z,10Z,13Z,16Z,19Z)/18:2(9Z,12Z)) + Cytidine monophosphate; catalysed by CDP-diacylglycerol--glycerol-3-phosphate 3-phosphatidyltransferase, mitochondrial (PGS1)

Proteins
Glycerol-3-phosphate dehydrogenase [NAD(+)], cytoplasmic (GPD1, P21695); 1-Acyl-sn-glycerol-3-phosphate acyltransferase epsilon (AGPAT5, Q9NUQ2); Phosphatidate cytidylyltransferase 2 (CDS2, O95674); CDP-diacylglycerol--glycerol-3-phosphate 3-phosphatidyltransferase, mitochondrial (PGS1, Q32NB8); Phosphatidylglycerophosphatase and protein-tyrosine phosphatase 1 (PTPMT1, Q8WUK0); Cardiolipin synthase (CRLS1, Q9UJA2); Glycerol-3-phosphate acyltransferase

Genes in the diagram
GPAM

Metabolites
CDP-DG(22:6(4Z,7Z,10Z,13Z,16Z,19Z)/18:2(9Z,12Z)); Coenzyme A; Cytidine monophosphate; Cytidine triphosphate; Dihydroxyacetone phosphate; Docosahexaenoyl-CoA; Glycerol 3-phosphate; Hydrogen Ion; Linoleoyl-CoA; LysoPA(22:6(4Z,7Z,10Z,13Z,16Z,19Z)/0:0); NAD; NADH; PA(22:6(4Z,7Z,10Z,13Z,16Z,19Z)/18:2(9Z,12Z)); PG(16:0/16:0); PGP(22:6(4Z,7Z,10Z,13Z,16Z,19Z)/18:2(9Z,12Z)); Phosphate; Pyrophosphate; Water

References
PMID 16678169, PMID 21173190, PMID 22409430, PMID 18238778, PMID 16460752, PMID 24549054, PMID 7772607, PMID 14702039, PMID 17974005